Phospholipid Biosynthesis CL(15:0/16:0/15:0/16:0) (SMP0122092, PW123400)

Organism: Pseudomonas aeruginosa
Category: Metabolite Pathway / Metabolic
Propagated by homology from SMP0001824

Reactions:
1. Dihydroxyacetone phosphate + Hydrogen Ion + NADPH => NADP + Glycerol 3-phosphate; catalysed by glycerol-3-phosphate dehydrogenase (aerobic); EC 1.1.1.94
2. acyl-[acp] + Glycerol 3-phosphate => a holo-[acyl-carrier protein] + LPA(15:0/0:0); catalysed by Glycerol-3-phosphate acyltransferase (plsB); EC 2.3.1.15
3. LPA(15:0/0:0) + acyl-[acp] => a holo-[acyl-carrier protein] + PA(15:0/16:0); EC 2.3.1.51
4. Cytidine triphosphate + Hydrogen Ion + PA(15:0/16:0) => CDP-DG(15:0/16:0) + Pyrophosphate
5. CDP-DG(15:0/16:0) + Glycerol 3-phosphate => Cytidine monophosphate + PGP(15:0/16:0) + Hydrogen Ion; EC 2.7.8.5
6. PGP(15:0/16:0) + Water => PG(15:0/16:0) + Phosphate; catalysed by phosphatidylglycerophosphatase
7. 2 PG(15:0/16:0) => Glycerol + CL(15:0/16:0/15:0/16:0); catalysed by cardiolipin synthase (clsA); EC 2.7.8.-
8. L-Serine + CDP-DG(15:0/16:0) => Cytidine monophosphate + Hydrogen Ion + PS(15:0/16:0)
9. Hydrogen Ion + PS(15:0/16:0) => Carbon dioxide + PE(15:0/16:0); catalysed by Phosphatidylserine decarboxylase proenzyme (psd)
10. PG(15:0/16:0) + PE(15:0/16:0) => Ethanolamine + CL(15:0/16:0/15:0/16:0)
11. Palmityl-CoA + LPA(15:0/0:0) => Coenzyme A + PA(15:0/16:0)
12. Pentadecanoyl-CoA + Glycerol 3-phosphate => Coenzyme A + LPA(15:0/0:0); catalysed by Glycerol-3-phosphate acyltransferase (plsB)

Linked pathways:
Glycolysis and Pyruvate Dehydrogenase (SMP0000807) via Dihydroxyacetone phosphate

Proteins:
Cardiolipin synthase A (clsA, B7V5T6); acyl-[acp]; Phosphatidylserine decarboxylase proenzyme (psd, A6VD70); Glycerol-3-phosphate acyltransferase (plsB, B7V2U0)

Metabolites:
CDP-DG(15:0/16:0); CL(15:0/16:0/15:0/16:0); Carbon dioxide; Coenzyme A; Cytidine monophosphate; Cytidine triphosphate; Dihydroxyacetone phosphate; Ethanolamine; Glycerol; Glycerol 3-phosphate; Hydrogen Ion; L-Serine; LPA(15:0/0:0); NADP; NADPH; PA(15:0/16:0); PE(15:0/16:0); PG(15:0/16:0); PGP(15:0/16:0); PS(15:0/16:0); Palmityl-CoA; Pentadecanoyl-CoA; Phosphate; Pyrophosphate; Water; a holo-[acyl-carrier protein]

Summary:
Phospholipids are membrane components in P. aeruginosa. All phospholipids contain sn-glycerol-3-phosphate esterified with fatty acids at the sn-1 and sn-2 positions. The reaction starts from a glycerone phosphate (dihydroxyacetone phosphate) produced in glycolysis. The glycerone phosphate is transformed into an sn-glycerol 3-phosphate (glycerol 3 phosphate) by NADPH-driven glycerol-3-phosphate dehydrogenase. sn-Glycerol 3-phosphate is transformed to a 1-acyl-sn-glycerol 3-phosphate (lysophosphatidic acid). This can be achieved by an sn-glycerol-3-phosphate acyltransferase that interacts either with a long-chain acyl-CoA or with an acyl-[acp]. The 1-acyl-sn-glycerol 3-phosphate is transformed into a 1,2-diacyl-sn-glycerol 3-phosphate (phosphatidic acid) through a 1-acylglycerol-3-phosphate O-acyltransferase. This compound is then converted into a CPD-diacylglycerol through a CTP phosphatidate cytididyltransferase. CPD-diacylglycerol can be transformed either into an L-1-phosphatidylserine or an L-1-phosphatidylglycerol-phosphate through a phosphatidylserine synthase or a phosphatidylglycerophosphate synthase, respectively. The L-1-phosphatidylserine transforms into L-1-phosphatidylethanolamine through a phosphatidylserine decarboxylase. On the other hand, L-1-phosphatidylglycerol-phosphate gets transformed into an L-1-phosphatidyl-glycerol through a phosphatidylglycerophosphatase. These 2 products combine to produce a cardiolipin and an ethanolamine. The L-1 phosphatidyl-glycerol can also interact with cardiolipin synthase resulting in a glycerol and a cardiolipin.

References:
PMID 17038190, PMID 28767643, PMID 8654980, PMID 10984043, PMID 19047519